Lactobacillus rhamnosus strain 870_LRHA (Tjmoutinho/Lactobacillus): Purine metabolism
Organism: Lacticaseibacillus rhamnosus
52 reactions and 40 genes.
The model file names no subsystems; reactions are grouped by the subsystem or pathway that their identifiers have in BiGG, VMH, KEGG or MetaCyc, so a group may be only a fragment of its pathway.

1. ATP phosphohydrolase (protein-secreting), EC 3.6.1.15, 3.6.1.3, 3.6.1.5
   H2O + ATP → ADP + Phosphate + H+  (cytosol)
   Genes: 47715__SBML_DOTlSBML_DOT__peg_._10 or 47715__SBML_DOTlSBML_DOT__peg_._1951

2. guanosine-3',5'-bis(diphosphate) 3'-diphosphohydrolase, EC 3.1.7.2
   H2O + Guanosine 3',5'-bis(diphosphate) → PPi + GDP  (cytosol)
   Genes: 47715__SBML_DOTlSBML_DOT__peg_._1794

3. ATP:AMP phosphotransferase, EC 2.7.4.3
   ATP + AMP + H+ ⇌ 2 ADP  (cytosol)
   Genes: 47715__SBML_DOTlSBML_DOT__peg_._3092

4. 2'-Deoxyguanosine 5'-triphosphate:oxydized-thioredoxin 2'-oxidoreductase, EC 1.17.4.2
   GTP + trdrd → H2O + dGTP + trdox  (cytosol)
   Genes: 47715__SBML_DOTlSBML_DOT__peg_._1156

5. ATP:dGDP phosphotransferase, EC 2.7.4.6
   ATP + dGDP ⇌ ADP + dGTP  (cytosol)
   Genes: 47715__SBML_DOTlSBML_DOT__peg_._1027

6. ATP:deoxyguanosine 5'-phosphotransferase, EC 2.7.1.113
   ATP + Deoxyguanosine ⇌ ADP + H+ + dGMP  (cytosol)
   Genes: (47715__SBML_DOTlSBML_DOT__peg_._2998 and 47715__SBML_DOTlSBML_DOT__peg_._2998) or 47715__SBML_DOTlSBML_DOT__peg_._2998

7. ATP:(d)GMP phosphotransferase, EC 2.7.4.12, 2.7.4.8
   ATP + H+ + dGMP ⇌ ADP + dGDP  (cytosol)
   Genes: 47715__SBML_DOTlSBML_DOT__peg_._171 or 47715__SBML_DOTlSBML_DOT__peg_._171

8. 5-phosphoribosylamine:diphosphate phospho-alpha-D-ribosyltransferase (glutamate-amidating), EC 2.4.2.14
   H2O + L-Glutamine + PRPP → PPi + L-Glutamate + H+ + 5-Phosphoribosylamine  (cytosol)
   Genes: 47715__SBML_DOTlSBML_DOT__peg_._1236 or 47715__SBML_DOTlSBML_DOT__peg_._2083

9. 5-Phospho-D-ribosylamine:glycine ligase (ADP-forming), EC 6.3.4.13
   ATP + Glycine + 5-Phosphoribosylamine → ADP + Phosphate + H+ + GAR  (cytosol)
   Genes: 47715__SBML_DOTlSBML_DOT__peg_._1232

10. 10-Formyltetrahydrofolate:5'-phosphoribosylglycinamide formyltransferase, EC 2.1.2.2
   10-Formyltetrahydrofolate + GAR ⇌ H+ + Tetrahydrofolate + N-Formyl-GAR  (cytosol)
   Genes: 47715__SBML_DOTlSBML_DOT__peg_._1234 or 47715__SBML_DOTlSBML_DOT__peg_._1234

11. 10-Formyltetrahydrofolate:5'-phosphoribosyl-5-amino-4-imidazolecarboxamide formyltransferase, EC 2.1.2.3
   10-Formyltetrahydrofolate + AICAR ⇌ Tetrahydrofolate + FAICAR  (cytosol)
   Genes: 47715__SBML_DOTlSBML_DOT__peg_._1233 and 47715__SBML_DOTlSBML_DOT__peg_._1233

12. IMP 1,2-hydrolase (decyclizing), EC 2.1.2.3, 3.5.4.10
   H2O + IMP ⇌ FAICAR  (cytosol)
   Genes: 47715__SBML_DOTlSBML_DOT__peg_._1233 and 47715__SBML_DOTlSBML_DOT__peg_._1233

13. 5'-Phosphoribosylformylglycinamide:L-glutamine amido-ligase (ADP-forming), EC 6.3.5.3
   H2O + ATP + L-Glutamine + N-Formyl-GAR → ADP + Phosphate + L-Glutamate + H+ + 5'-Phosphoribosylformylglycinamidine  (cytosol)
   Genes: 47715__SBML_DOTlSBML_DOT__peg_._1237 and 47715__SBML_DOTlSBML_DOT__peg_._1238 and 47715__SBML_DOTlSBML_DOT__peg_._1239

14. 2-(Formamido)-N1-(5-phosphoribosyl)acetamidine cyclo-ligase (ADP-forming), EC 6.3.3.1
   ATP + 5'-Phosphoribosylformylglycinamidine ⇌ ADP + Phosphate + H+ + AIR  (cytosol)
   Genes: 47715__SBML_DOTlSBML_DOT__peg_._1235 or 47715__SBML_DOTlSBML_DOT__peg_._1235

15. ATP:GDP phosphotransferase, EC 2.7.4.6
   ATP + GDP ⇌ ADP + GTP  (cytosol)
   Genes: 47715__SBML_DOTlSBML_DOT__peg_._1027

16. guanosine:phosphate alpha-D-ribosyltransferase, EC 2.4.2.1, 2.4.2.15
   Phosphate + Guanosine ⇌ Guanine + Ribose 1-phosphate  (cytosol)
   Genes: 47715__SBML_DOTlSBML_DOT__peg_._747

17. GMP:diphosphate 5-phospho-alpha-D-ribosyltransferase, EC 2.4.2.22, 2.4.2.7, 2.4.2.8
   PRPP + Guanine → PPi + H+ + GMP  (cytosol)
   Genes: 47715__SBML_DOTlSBML_DOT__peg_._1920

18. inosine-5'-phosphate:NADP+ oxidoreductase (aminating), EC 1.6.6.8, 1.7.1.7
   NADPH + 2 H+ + GMP → NADP + NH3 + IMP  (cytosol)
   Genes: 47715__SBML_DOTlSBML_DOT__peg_._151

19. IMP:L-aspartate ligase (GDP-forming), EC 6.3.4.4
   GTP + L-Aspartate + IMP → Phosphate + GDP + 2 H+ + Adenylosuccinate  (cytosol)
   Genes: 47715__SBML_DOTlSBML_DOT__peg_._1165

20. N6-(1,2-dicarboxyethyl)AMP AMP-lyase (fumarate-forming), EC 4.3.2.2
   Adenylosuccinate ⇌ AMP + Fumarate  (cytosol)
   Genes: 47715__SBML_DOTlSBML_DOT__peg_._1275 or 47715__SBML_DOTlSBML_DOT__peg_._1275

21. 1-(5'-Phosphoribosyl)-5-amino-4-(N-succinocarboxamide)-imidazole AMP-lyase, EC 4.3.2.2
   SAICAR ⇌ H+ + Fumarate + AICAR  (cytosol)
   Genes: 47715__SBML_DOTlSBML_DOT__peg_._1275 or 47715__SBML_DOTlSBML_DOT__peg_._1275

22. IMP:NAD+ oxidoreductase, EC 1.1.1.205
   H2O + NAD + IMP ⇌ NADH + H+ + XMP  (cytosol)
   Genes: 47715__SBML_DOTlSBML_DOT__peg_._2450

23. ATP:GMP phosphotransferase, EC 2.7.4.8
   ATP + H+ + GMP ⇌ ADP + GDP  (cytosol)
   Genes: 47715__SBML_DOTlSBML_DOT__peg_._171 or 47715__SBML_DOTlSBML_DOT__peg_._171

24. Deoxyguanosine:orthophosphate ribosyltransferase, EC 2.4.2.1, 2.4.2.4
   Phosphate + Deoxyguanosine ⇌ Guanine + deoxyribose-1-phosphate  (cytosol)
   Genes: 47715__SBML_DOTlSBML_DOT__peg_._747

25. Guanine aminohydrolase, EC 3.5.4.3
   H2O + H+ + Guanine → NH3 + XAN  (cytosol)
   Genes: 47715__SBML_DOTlSBML_DOT__peg_._2862 or 47715__SBML_DOTlSBML_DOT__peg_._288

26. XMP:pyrophosphate phosphoribosyltransferase, EC 2.4.2.22, 2.4.2.8
   PRPP + XAN → PPi + H+ + XMP  (cytosol)
   Genes: 47715__SBML_DOTlSBML_DOT__peg_._1920 or 47715__SBML_DOTlSBML_DOT__peg_._1272

27. Xanthosine:orthophosphate ribosyltransferase, EC 2.4.2.-, 2.4.2.1
   Phosphate + Xanthosine ⇌ XAN + Ribose 1-phosphate  (cytosol)
   Genes: 47715__SBML_DOTlSBML_DOT__peg_._747

28. inosine:phosphate alpha-D-ribosyltransferase, EC 2.4.2.1, 2.4.2.15
   Phosphate + Inosine ⇌ HYXN + Ribose 1-phosphate  (cytosol)
   Genes: 47715__SBML_DOTlSBML_DOT__peg_._747

29. IMP:diphosphate phospho-D-ribosyltransferase, EC 2.4.2.8
   PRPP + HYXN → PPi + H+ + IMP  (cytosol)
   Genes: 47715__SBML_DOTlSBML_DOT__peg_._1920

30. Deoxyinosine:orthophosphate ribosyltransferase, EC 2.4.2.1, 2.4.2.4
   Phosphate + Deoxyinosine ⇌ HYXN + deoxyribose-1-phosphate  (cytosol)
   Genes: 47715__SBML_DOTlSBML_DOT__peg_._747

31. Deoxyadenosine:orthophosphate ribosyltransferase, EC 2.4.2.1
   Phosphate + Deoxyadenosine ⇌ Adenine + deoxyribose-1-phosphate  (cytosol)
   Genes: 47715__SBML_DOTlSBML_DOT__peg_._747

32. AMP:diphosphate phospho-D-ribosyltransferase, EC 2.4.2.7, 2.4.2.8
   PRPP + Adenine → PPi + AMP + H+  (cytosol)
   Genes: 47715__SBML_DOTlSBML_DOT__peg_._939

33. Adenosine:phosphate alpha-D-ribosyltransferase, EC 2.4.2.1
   Phosphate + Adenosine ⇌ Adenine + Ribose 1-phosphate  (cytosol)
   Genes: 47715__SBML_DOTlSBML_DOT__peg_._747

34. urate-3-ribonucleoside:phosphate D-ribosyltransferase, EC 2.4.2.16
   Phosphate + Urate-3-ribonucleoside ⇌ Urate + Ribose 1-phosphate  (cytosol)
   Genes: 47715__SBML_DOTlSBML_DOT__peg_._287

35. 1-(5-Phosphoribosyl)-5-amino-4-carboxyimidazole:L-aspartate ligase (ADP-forming), EC 6.3.2.6
   ATP + L-Aspartate + 5'-Phosphoribosyl-4-carboxy-5-aminoimidazole → ADP + Phosphate + H+ + SAICAR  (cytosol)
   Genes: 47715__SBML_DOTlSBML_DOT__peg_._1240 or 47715__SBML_DOTlSBML_DOT__peg_._1235

36. ATP:IDP phosphotransferase, EC 2.7.4.6
   ATP + IDP ⇌ ADP + ITP  (cytosol)
   Genes: 47715__SBML_DOTlSBML_DOT__peg_._1027

37. ADPribose ribophosphohydrolase, EC 3.6.1.-, 3.6.1.13, 3.6.1.21
   H2O + ADPribose → AMP + 2 H+ + ribose-5-phosphate  (cytosol)
   Genes: 47715__SBML_DOTlSBML_DOT__peg_._2697 or 47715__SBML_DOTlSBML_DOT__peg_._2961

38. ATP:deoxyadenosine 5'-phosphotransferase, EC 2.7.1.76
   ATP + Deoxyadenosine ⇌ ADP + H+ + dAMP  (cytosol)
   Genes: 47715__SBML_DOTlSBML_DOT__peg_._2998 and 47715__SBML_DOTlSBML_DOT__peg_._2998

39. ATP:dAMP phosphotransferase, EC 2.7.4.11, 2.7.4.3
   ATP + H+ + dAMP ⇌ ADP + dADP  (cytosol)
   Genes: 47715__SBML_DOTlSBML_DOT__peg_._3092

40. ATP:dADP phosphotransferase, EC 2.7.4.6
   ATP + dADP ⇌ ADP + dATP  (cytosol)
   Genes: 47715__SBML_DOTlSBML_DOT__peg_._1027

41. 2'-Deoxyadenosine 5'-diphosphate:oxidized-thioredoxin 2'-oxidoreductase, EC 1.17.4.1
   ADP + trdrd → H2O + dADP + trdox  (cytosol)
   Genes: (47715__SBML_DOTlSBML_DOT__peg_._2739 or 47715__SBML_DOTlSBML_DOT__peg_._668) and 47715__SBML_DOTlSBML_DOT__peg_._2124 and 47715__SBML_DOTlSBML_DOT__peg_._669

42. ATP:GTP 3'-diphosphotransferase, EC 2.7.6.5
   ATP + GTP ⇌ AMP + 2 H+ + Guanosine 5'-triphosphate,3'-diphosphate  (cytosol)
   Genes: 47715__SBML_DOTlSBML_DOT__peg_._1794 or 47715__SBML_DOTlSBML_DOT__peg_._142

43. ATP diphosphate-lyase (cyclizing; 3',5'-cyclic-AMP-forming), EC 4.6.1.1
   ATP → PPi + H+ + cAMP  (cytosol)
   Genes: 47715__SBML_DOTlSBML_DOT__peg_._141 or 47715__SBML_DOTlSBML_DOT__peg_._141

44. 2',3'-Cyclic AMP 3'-nucleotidohydrolase, EC 3.1.4.16
   H2O + 2',3'-Cyclic AMP → H+ + 3'-AMP  (cytosol)
   Genes: 47715__SBML_DOTlSBML_DOT__peg_._1505

45. 2',3'-Cyclic GMP 3'-nucleotidohydrolase, EC 3.1.4.16
   H2O + 2',3'-Cyclic GMP → H+ + Gp  (cytosol)
   Genes: 47715__SBML_DOTlSBML_DOT__peg_._1505

46. ATP:adenosine 5'-phosphotransferase, EC 2.7.1.20, 2.7.1.74
   ATP + Adenosine ⇌ ADP + AMP + H+  (cytosol)
   Genes: 47715__SBML_DOTlSBML_DOT__peg_._428

47. 2'-Deoxyguanosine 5'-diphosphate:oxidized-thioredoxin 2'-oxidoreductase, EC 1.17.4.1
   GDP + trdrd → H2O + dGDP + trdox  (cytosol)
   Genes: (47715__SBML_DOTlSBML_DOT__peg_._2739 or 47715__SBML_DOTlSBML_DOT__peg_._668) and 47715__SBML_DOTlSBML_DOT__peg_._2124 and 47715__SBML_DOTlSBML_DOT__peg_._669

48. 5-Hydroxyisourate amidohydrolase, EC 3.5.2.17
   H2O + 5-Hydroxyisourate → H+ + 5-Hydroxy-2-oxo-4-ureido-2,5-dihydro-1H-imidazole-5-carboxylate  (cytosol)
   Genes: 47715__SBML_DOTlSBML_DOT__peg_._2709

49. rxn04457
   5-Hydroxy-2-oxo-4-ureido-2,5-dihydro-1H-imidazole-5-carboxylate → CO2 + (R)-Allantoin  (cytosol)

50. Deoxyadenosine aminohydrolase, EC 3.5.4.4
   H2O + H+ + Deoxyadenosine → NH3 + Deoxyinosine  (cytosol)
   Genes: 47715__SBML_DOTlSBML_DOT__peg_._288

51. Adenosine aminohydrolase, EC 3.5.4.4
   H2O + H+ + Adenosine → NH3 + Inosine  (cytosol)
   Genes: 47715__SBML_DOTlSBML_DOT__peg_._288

52. 2'-Deoxyadenosine 5'-triphosphate:oxydized-thioredoxin 2'-oxidoreductase, EC 1.17.4.2
   ATP + trdrd → H2O + dATP + trdox  (cytosol)
   Genes: 47715__SBML_DOTlSBML_DOT__peg_._1156

Genes: 47715__SBML_DOTlSBML_DOT__peg_._1920, 47715__SBML_DOTlSBML_DOT__peg_._10, 47715__SBML_DOTlSBML_DOT__peg_._1951, 47715__SBML_DOTlSBML_DOT__peg_._747, 47715__SBML_DOTlSBML_DOT__peg_._1275, 47715__SBML_DOTlSBML_DOT__peg_._1794, 47715__SBML_DOTlSBML_DOT__peg_._151, 47715__SBML_DOTlSBML_DOT__peg_._3092, 47715__SBML_DOTlSBML_DOT__peg_._1156, 47715__SBML_DOTlSBML_DOT__peg_._2998, 47715__SBML_DOTlSBML_DOT__peg_._939, 47715__SBML_DOTlSBML_DOT__peg_._1236, 47715__SBML_DOTlSBML_DOT__peg_._2083, 47715__SBML_DOTlSBML_DOT__peg_._1027, 47715__SBML_DOTlSBML_DOT__peg_._1165, 47715__SBML_DOTlSBML_DOT__peg_._171, 47715__SBML_DOTlSBML_DOT__peg_._1240, 47715__SBML_DOTlSBML_DOT__peg_._1235, 47715__SBML_DOTlSBML_DOT__peg_._1272, 47715__SBML_DOTlSBML_DOT__peg_._1233, 47715__SBML_DOTlSBML_DOT__peg_._2697, 47715__SBML_DOTlSBML_DOT__peg_._2961, 47715__SBML_DOTlSBML_DOT__peg_._1232, 47715__SBML_DOTlSBML_DOT__peg_._287, 47715__SBML_DOTlSBML_DOT__peg_._2739, 47715__SBML_DOTlSBML_DOT__peg_._668, 47715__SBML_DOTlSBML_DOT__peg_._2124, 47715__SBML_DOTlSBML_DOT__peg_._669, 47715__SBML_DOTlSBML_DOT__peg_._142, 47715__SBML_DOTlSBML_DOT__peg_._141, 47715__SBML_DOTlSBML_DOT__peg_._1505, 47715__SBML_DOTlSBML_DOT__peg_._2450, 47715__SBML_DOTlSBML_DOT__peg_._1237, 47715__SBML_DOTlSBML_DOT__peg_._1238, 47715__SBML_DOTlSBML_DOT__peg_._1239, 47715__SBML_DOTlSBML_DOT__peg_._428, 47715__SBML_DOTlSBML_DOT__peg_._2709, 47715__SBML_DOTlSBML_DOT__peg_._2862, 47715__SBML_DOTlSBML_DOT__peg_._288, 47715__SBML_DOTlSBML_DOT__peg_._1234